One subsystem of MegaModel for ASV00012 from 11 GCFs (ModelSEED/ProjectNotebooks), a genome-scale metabolic model of an organism or community that the file does not name: 15 reactions and 8 genes.
The model file names no subsystems; reactions are grouped by the subsystem or pathway that their identifiers have in BiGG, VMH, KEGG or MetaCyc, so a group may be only a fragment of its pathway.

reaction | equation | compartment | EC | gene rule | PMID
2,3-Cyclic UMP 3-nucleotidohydrolase | 2,3-cyclic UMP(1-) + H2O => 3-UMP(2-) + H+ | cytosol | 3.1.4.16 | LLMG_RS01640 or LLMG_RS07460 | -
2,3-Cyclic CMP 3-nucleotidohydrolase | 2,3-Cyclic CMP + H2O => 3-cmp + H+ | cytosol | 3.1.4.16 | LLMG_RS01640 or LLMG_RS07460 | -
2,3-Cyclic AMP 3-nucleotidohydrolase | 2,3-Cyclic AMP + H2O => 3-AMP(2-) + H+ | cytosol | 3.1.4.16 | LLMG_RS07460 or LLMG_RS01640 | -
2,3-Cyclic GMP 3-nucleotidohydrolase | 2,3-Cyclic GMP + H2O => 3-GMP + H+ | cytosol | 3.1.4.16 | LLMG_RS01640 or LLMG_RS07460 | -
adenylate kinase (dTTP) | dTTP + AMP <=> dTDP + ADP | cytosol | - | 416870.9.2403_17.peg | -
adenylate kinase (dUTP) | dUTP + AMP <=> dUDP + ADP | cytosol | - | 416870.9.2403_17.peg | -
adenylate kinase (CTP) | CTP + AMP <=> CDP + ADP | cytosol | - | 416870.9.2403_17.peg | -
adenylate kinase (dATP) | dATP + AMP <=> dADP + ADP | cytosol | - | 416870.9.2403_17.peg | -
ATP:AMP Phosphotransferase Ec:2.7.4.11 | ATP + dAMP(2-) <=> ADP + dADP | cytosol | 2.7.4.11 | LLMG_RS11835 | -
adenylate kinase (dCTP) | dCTP + AMP <=> dCDP + ADP | cytosol | - | 416870.9.2403_17.peg | -
adenylate kinase (dGTP) | dGTP + AMP <=> dGDP + ADP | cytosol | - | 416870.9.2403_17.peg | -
ITPcytidine 5-phosphotransferase | ITP(3-) + Cytidine => IDP(3-) + CMP + H+ | cytosol | 2.7.4.14 | LLMG_RS03780 | -
UTPcytidine 5-phosphotransferase | Cytidine + UTP => CMP + H+ + UDP | cytosol | 2.7.1.48 | LLMG_RS03940 | -
Uridine triphosphate:AMP phosphotransferase | AMP + UTP <=> ADP + UDP | cytosol | 2.7.4.10 | 416870.9.2403_17.peg | -
ATP:Deoxyguanosine 5-Phosphotransferase | ATP + Deoxyguanosine => ADP + dGMP + H+ | cytosol | 2.7.1.113 | (LLMG_RS06755 or LLMG_RS02445) and (LLMG_RS06755 or LLMG_RS02445) | -

Subsystem: Nucleotide interconversion